One subsystem of model_PKT (anicetdji/metabolic-modelling), a genome-scale metabolic model of Escherichia coli str. K-12 substr. MG1655: 248 reactions and 26 genes (part 1 of 2).
The model file names no subsystems; reactions are grouped by the subsystem or pathway that their identifiers have in BiGG, VMH, KEGG or MetaCyc, so a group may be only a fragment of its pathway.

reaction | equation | compartment | EC | gene rule | PMID
acyl-(acyl carrier protein):phosphate acyltransferase (C12:0) | Dodecanoyl-ACP (n-C12:0ACP) + H+ + Phosphate => acyl carrier protein + Dodecanoly-phosphate (n-C12:0) | cytoplasm | - | acpP [b1094] and plsX [b1090] | -
acyl-phosphate:glycerol-3-phosphate acyltransferase (C12:0) | Dodecanoly-phosphate (n-C12:0) + Glycerol 3-phosphate => 1-dodecanoyl-sn-glycerol 3-phosphate + H+ + Phosphate | cytoplasm | - | plsY [b3059] | -
1-tetradecanoyl-sn-glycerol 3-phosphate O-acyltransferase (n-C12:0) | 1-dodecanoyl-sn-glycerol 3-phosphate + Dodecanoyl-ACP (n-C12:0ACP) => acyl carrier protein + 1,2-didodecanoyl-sn-glycerol 3-phosphate | cytoplasm | 2.3.1.51 | plsC [b3018] | -
CDP-diacylglycerol synthetase (n-C12:0) | CTP + H+ + 1,2-didodecanoyl-sn-glycerol 3-phosphate => CDP-1,2-didodecanoylglycerol + Diphosphate | cytoplasm | 2.7.7.41 | cdsA [b0175] | -
CDP-Diacylglycerol pyrophostatase (n-C12:0) | CDP-1,2-didodecanoylglycerol + H2O => CMP + 2 H+ + 1,2-didodecanoyl-sn-glycerol 3-phosphate | cytoplasm | 3.6.1.26 | cdh [b3918] | -
Phosphatidate phosphatase (n-C12:0) | H2O + 1,2-didodecanoyl-sn-glycerol 3-phosphate => 1,2-Diacyl-sn-glycerol (didodecanoyl, n-C12:0) + Phosphate | cytoplasm | - | pgpB [b1278] | -
diacylglycerol kinase (n-C12:0) | 1,2-Diacyl-sn-glycerol (didodecanoyl, n-C12:0) + ATP => ADP + H+ + 1,2-didodecanoyl-sn-glycerol 3-phosphate | cytoplasm | - | dgkA [b4042] | -
Phosphatidylglycerol synthase (n-C12:0) | CDP-1,2-didodecanoylglycerol + Glycerol 3-phosphate => CMP + H+ + Phosphatidylglycerophosphate (didodecanoyl, n-C12:0) | cytoplasm | 2.7.8.5 | pgsA [b1912] | -
phosphatidylglycerol phosphate phosphatase (n-C14:0) | H2O + Phosphatidylglycerophosphate (didodecanoyl, n-C12:0) => Phosphatidylglycerol (didodecanoyl, n-C12:0) + Phosphate | cytoplasm | 3.1.3.27 | pgpB [b1278] or pgpA [b0418] | -
Lysophospholipase L2 (acyltransferase, 2-acyl-glycerophosphoethanolamine, n-C12:0) | 2-Acyl-sn-glycero-3-phosphoethanolamine (n-C12:0) + Phosphatidylglycerol (didodecanoyl, n-C12:0) => acyl phosphatidylglycerol (n-C12:0) + sn-Glycero-3-phosphoethanolamine | cytoplasm | - | pldB [b3825] | -
Glycerophosphodiester phosphodiesterase (Glycerophosphoethanolamine) | sn-Glycero-3-phosphoethanolamine + H2O => Ethanolamine + Glycerol 3-phosphate + H+ | cytoplasm | 3.1.4.2, 3.1.4.46 | ugpQ [b3449] | -
acyl-phosphate:glycerol-3-phosphate acyltransferase (C14:0) | Glycerol 3-phosphate + Tetradecanoyl-phosphate (n-C14:0) => 1-tetradecanoyl-sn-glycerol 3-phosphate + H+ + Phosphate | cytoplasm | - | plsY [b3059] | -
1-tetradecanoyl-sn-glycerol 3-phosphate O-acyltransferase (n-C14:0) | 1-tetradecanoyl-sn-glycerol 3-phosphate + Myristoyl-ACP (n-C14:0ACP) => acyl carrier protein + 1,2-ditetradecanoyl-sn-glycerol 3-phosphate | cytoplasm | 2.3.1.51 | plsC [b3018] | -
CDP-diacylglycerol synthetase (n-C14:0) | CTP + H+ + 1,2-ditetradecanoyl-sn-glycerol 3-phosphate => CDP-1,2-ditetradecanoylglycerol + Diphosphate | cytoplasm | 2.7.7.41 | cdsA [b0175] | -
CDP-Diacylglycerol pyrophostatase (n-C14:0) | CDP-1,2-ditetradecanoylglycerol + H2O => CMP + 2 H+ + 1,2-ditetradecanoyl-sn-glycerol 3-phosphate | cytoplasm | 3.6.1.26 | cdh [b3918] | -
Phosphatidate phosphatase (n-C14:0) | H2O + 1,2-ditetradecanoyl-sn-glycerol 3-phosphate => 1,2-Diacyl-sn-glycerol (ditetradecanoyl, n-C14:0) + Phosphate | cytoplasm | - | pgpB [b1278] | -
diacylglycerol kinase (n-C14:0) | 1,2-Diacyl-sn-glycerol (ditetradecanoyl, n-C14:0) + ATP => ADP + H+ + 1,2-ditetradecanoyl-sn-glycerol 3-phosphate | cytoplasm | - | dgkA [b4042] | -
Phosphatidylglycerol synthase (n-C14:0) | CDP-1,2-ditetradecanoylglycerol + Glycerol 3-phosphate => CMP + H+ + Phosphatidylglycerophosphate (ditetradecanoyl, n-C14:0) | cytoplasm | - | pgsA [b1912] | -
phosphatidylglycerol phosphate phosphatase (n-C14:0) | H2O + Phosphatidylglycerophosphate (ditetradecanoyl, n-C14:0) => Phosphatidylglycerol (ditetradecanoyl, n-C14:0) + Phosphate | cytoplasm | - | pgpB [b1278] or pgpA [b0418] | -
Lysophospholipase L2 (acyltransferase, 2-acyl-glycerophosphoethanolamine, n-C14:0) | 2-Acyl-sn-glycero-3-phosphoethanolamine (n-C14:0) + Phosphatidylglycerol (ditetradecanoyl, n-C14:0) => acyl phosphatidylglycerol (n-C14:0) + sn-Glycero-3-phosphoethanolamine | cytoplasm | - | pldB [b3825] | -
Lysophospholipase L2 (acyltransferase, 2-acyl-glycerophosphoglycerol, n-C14:0) | 2-Acyl-sn-glycero-3-phosphoglycerol (n-C14:0) + Phosphatidylglycerol (ditetradecanoyl, n-C14:0) => acyl phosphatidylglycerol (n-C14:0) + Glycerophosphoglycerol | cytoplasm | - | pldB [b3825] | -
Glycerophosphodiester phosphodiesterase (Glycerophosphoglycerol) | Glycerophosphoglycerol + H2O => Glycerol 3-phosphate + Glycerol + H+ | cytoplasm | 3.1.4.46 | ugpQ [b3449] | -
acyl-phosphate:glycerol-3-phosphate acyltransferase (C14:1) | Glycerol 3-phosphate + Tetradecanoyl-phosphate (n-C14:1) => 1-tetradec-7-enoyl-sn-glycerol 3-phosphate + H+ + Phosphate | cytoplasm | - | plsY [b3059] | -
1-tetradec-7-enoyl-sn-glycerol 3-phosphate O-acyltransferase (n-C14:1) | 1-tetradec-7-enoyl-sn-glycerol 3-phosphate + cis-tetradec-7-enoyl-[acyl-carrier protein] (n-C14:1) => acyl carrier protein + 1,2-ditetradec-7-enoyl-sn-glycerol 3-phosphate | cytoplasm | 2.3.1.51 | plsC [b3018] | -
CDP-diacylglycerol synthetase (n-C14:1) | CTP + H+ + 1,2-ditetradec-7-enoyl-sn-glycerol 3-phosphate => CDP-1,2-ditetradec-7-enoylglycerol + Diphosphate | cytoplasm | 2.7.7.41 | cdsA [b0175] | -
CDP-Diacylglycerol pyrophostatase (n-C14:1) | CDP-1,2-ditetradec-7-enoylglycerol + H2O => CMP + 2 H+ + 1,2-ditetradec-7-enoyl-sn-glycerol 3-phosphate | cytoplasm | 3.6.1.26 | cdh [b3918] | -
Phosphatidate phosphatase (n-C14:1) | H2O + 1,2-ditetradec-7-enoyl-sn-glycerol 3-phosphate => 1,2-Diacyl-sn-glycerol (ditetradec-7-enoyl, n-C14:1) + Phosphate | cytoplasm | - | pgpB [b1278] | -
diacylglycerol kinase (n-C14:1) | 1,2-Diacyl-sn-glycerol (ditetradec-7-enoyl, n-C14:1) + ATP => ADP + H+ + 1,2-ditetradec-7-enoyl-sn-glycerol 3-phosphate | cytoplasm | - | dgkA [b4042] | -
Phosphatidylglycerol synthase (n-C14:1) | CDP-1,2-ditetradec-7-enoylglycerol + Glycerol 3-phosphate => CMP + H+ + Phosphatidylglycerophosphate (ditetradec-7-enoyl, n-C14:1) | cytoplasm | - | pgsA [b1912] | -
phosphatidylglycerol phosphate phosphatase (n-C14:1) | H2O + Phosphatidylglycerophosphate (ditetradec-7-enoyl, n-C14:1) => Phosphatidylglycerol (ditetradec-7-enoyl, n-C14:1) + Phosphate | cytoplasm | - | pgpB [b1278] or pgpA [b0418] | -
Lysophospholipase L2 (acyltransferase, 2-acyl-glycerophosphoethanolamine, n-C14:1) | 2-Acyl-sn-glycero-3-phosphoethanolamine (n-C14:1) + Phosphatidylglycerol (ditetradec-7-enoyl, n-C14:1) => acyl phosphatidylglycerol (n-C14:1) + sn-Glycero-3-phosphoethanolamine | cytoplasm | - | pldB [b3825] | -
Lysophospholipase L2 (acyltransferase, 2-acyl-glycerophosphoglycerol, n-C14:1) | 2-Acyl-sn-glycero-3-phosphoglycerol (n-C14:1) + Phosphatidylglycerol (ditetradec-7-enoyl, n-C14:1) => acyl phosphatidylglycerol (n-C14:1) + Glycerophosphoglycerol | cytoplasm | - | pldB [b3825] | -
Phosphatidylserine syntase (n-C14:1) | CDP-1,2-ditetradec-7-enoylglycerol + L-Serine => CMP + H+ + phosphatidylserine (ditetradec-7-enoyl, n-C14:1) | cytoplasm | - | pssA [b2585] | -
Phosphatidylserine decarboxylase (n-C14:1) | H+ + phosphatidylserine (ditetradec-7-enoyl, n-C14:1) => CO2 + phosphatidylethanolamine (ditetradec-7-enoyl, n-C14:1) | cytoplasm | - | psd [b4160] | -
acyl-phosphate:glycerol-3-phosphate acyltransferase (C16:0) | Glycerol 3-phosphate + Hexadecanoyl-phosphate (n-C16:0) => 1-hexadecanoyl-sn-glycerol 3-phosphate + H+ + Phosphate | cytoplasm | - | plsY [b3059] | -
1-hexadecanoyl-sn-glycerol 3-phosphate O-acyltransferase (n-C16:0) | 1-hexadecanoyl-sn-glycerol 3-phosphate + Palmitoyl-ACP (n-C16:0ACP) => acyl carrier protein + 1,2-dihexadecanoyl-sn-glycerol 3-phosphate | cytoplasm | 2.3.1.51 | plsC [b3018] | -
CDP-diacylglycerol synthetase (n-C16:0) | CTP + H+ + 1,2-dihexadecanoyl-sn-glycerol 3-phosphate => CDP-1,2-dihexadecanoylglycerol + Diphosphate | cytoplasm | 2.7.7.41 | cdsA [b0175] | -
CDP-Diacylglycerol pyrophostatase (n-C16:0) | CDP-1,2-dihexadecanoylglycerol + H2O => CMP + 2 H+ + 1,2-dihexadecanoyl-sn-glycerol 3-phosphate | cytoplasm | 3.6.1.26 | cdh [b3918] | -
Phosphatidate phosphatase (n-C16:0) | H2O + 1,2-dihexadecanoyl-sn-glycerol 3-phosphate => 1,2-Diacyl-sn-glycerol (dihexadecanoyl, n-C16:0) + Phosphate | cytoplasm | 3.1.3.4 | pgpB [b1278] | -
diacylglycerol kinase (n-C16:0) | 1,2-Diacyl-sn-glycerol (dihexadecanoyl, n-C16:0) + ATP => ADP + H+ + 1,2-dihexadecanoyl-sn-glycerol 3-phosphate | cytoplasm | 2.7.1.107 | dgkA [b4042] | -
Phosphatidylglycerol synthase (n-C16:0) | CDP-1,2-dihexadecanoylglycerol + Glycerol 3-phosphate => CMP + H+ + Phosphatidylglycerophosphate (dihexadecanoyl, n-C16:0) | cytoplasm | 2.7.8.5 | pgsA [b1912] | -
phosphatidylglycerol phosphate phosphatase (n-C16:0) | H2O + Phosphatidylglycerophosphate (dihexadecanoyl, n-C16:0) => Phosphatidylglycerol (dihexadecanoyl, n-C16:0) + Phosphate | cytoplasm | 3.1.3.27 | pgpA [b0418] or pgpB [b1278] | -
Lysophospholipase L2 (acyltransferase, 2-acyl-glycerophosphoethanolamine, n-C16:0) | 2-Acyl-sn-glycero-3-phosphoethanolamine (n-C16:0) + Phosphatidylglycerol (dihexadecanoyl, n-C16:0) => acyl phosphatidylglycerol (n-C16:0) + sn-Glycero-3-phosphoethanolamine | cytoplasm | - | pldB [b3825] | -
Lysophospholipase L2 (acyltransferase, 2-acyl-glycerophosphoglycerol, n-C16:0) | 2-Acyl-sn-glycero-3-phosphoglycerol (n-C16:0) + Phosphatidylglycerol (dihexadecanoyl, n-C16:0) => acyl phosphatidylglycerol (n-C16:0) + Glycerophosphoglycerol | cytoplasm | - | pldB [b3825] | -
Phosphatidylserine syntase (n-C16:0) | CDP-1,2-dihexadecanoylglycerol + L-Serine => CMP + H+ + phosphatidylserine (dihexadecanoyl, n-C16:0) | cytoplasm | 2.7.8.8 | pssA [b2585] | -
Phosphatidylserine decarboxylase (n-C16:0) | H+ + phosphatidylserine (dihexadecanoyl, n-C16:0) => CO2 + phosphatidylethanolamine (dihexadecanoyl, n-C16:0) | cytoplasm | 4.1.1.65 | psd [b4160] | -
acyl-phosphate:glycerol-3-phosphate acyltransferase (C16:1) | Glycerol 3-phosphate + Hexadecanoyl-phosphate (n-C16:1) => 1-hexadec-9-enoyl-sn-glycerol 3-phosphate + H+ + Phosphate | cytoplasm | - | plsY [b3059] | -
1-hexadec-7-enoyl-sn-glycerol 3-phosphate O-acyltransferase (n-C16:1) | 1-hexadec-9-enoyl-sn-glycerol 3-phosphate + cis-hexadec-9-enoyl-[acyl-carrier protein] (n-C16:1) => acyl carrier protein + 1,2-dihexadec-9-enoyl-sn-glycerol 3-phosphate | cytoplasm | 2.3.1.51 | plsC [b3018] | -
CDP-diacylglycerol synthetase (n-C16:1) | CTP + H+ + 1,2-dihexadec-9-enoyl-sn-glycerol 3-phosphate => CDP-1,2-dihexadec-9-enoylglycerol + Diphosphate | cytoplasm | 2.7.7.41 | cdsA [b0175] | -
CDP-Diacylglycerol pyrophostatase (n-C16:1) | CDP-1,2-dihexadec-9-enoylglycerol + H2O => CMP + 2 H+ + 1,2-dihexadec-9-enoyl-sn-glycerol 3-phosphate | cytoplasm | 3.6.1.26 | cdh [b3918] | -
Phosphatidate phosphatase (n-C16:1) | H2O + 1,2-dihexadec-9-enoyl-sn-glycerol 3-phosphate => 1,2-Diacyl-sn-glycerol (dihexadec-9-enoyl, n-C16:1) + Phosphate | cytoplasm | - | pgpB [b1278] | -
diacylglycerol kinase (n-C16:1) | 1,2-Diacyl-sn-glycerol (dihexadec-9-enoyl, n-C16:1) + ATP => ADP + H+ + 1,2-dihexadec-9-enoyl-sn-glycerol 3-phosphate | cytoplasm | - | dgkA [b4042] | -
Phosphatidylglycerol synthase (n-C16:1) | CDP-1,2-dihexadec-9-enoylglycerol + Glycerol 3-phosphate => CMP + H+ + Phosphatidylglycerophosphate (dihexadec-9-enoyl, n-C16:1) | cytoplasm | 2.7.8.5 | pgsA [b1912] | -
phosphatidylglycerol phosphate phosphatase (n-C16:1) | H2O + Phosphatidylglycerophosphate (dihexadec-9-enoyl, n-C16:1) => Phosphatidylglycerol (dihexadec-9-enoyl, n-C16:1) + Phosphate | cytoplasm | 3.1.3.27 | pgpB [b1278] or pgpA [b0418] | -
cyclopropane fatty acid synthase (Phosphatidylglycerol, n-C16:0) | 2 S-Adenosyl-L-methionine + Phosphatidylglycerol (dihexadec-9-enoyl, n-C16:1) => 2 S-Adenosyl-L-homocysteine + cyclopropane phosphatidylglycerol (dihexadec-9,10-cyclo-anoyl, n-C16:0 cyclo) + 2 H+ | cytoplasm | 2.1.1.79 | cfa [b1661] | -
Lysophospholipase L2 (acyltransferase, 2-acyl-glycerophosphoethanolamine, n-C16:1) | 2-Acyl-sn-glycero-3-phosphoethanolamine (n-C16:1) + Phosphatidylglycerol (dihexadec-9-enoyl, n-C16:1) => acyl phosphatidylglycerol (n-C16:1) + sn-Glycero-3-phosphoethanolamine | cytoplasm | - | pldB [b3825] | -
Lysophospholipase L2 (acyltransferase, 2-acyl-glycerophosphoglycerol, n-C16:1) | 2-Acyl-sn-glycero-3-phosphoglycerol (n-C16:1) + Phosphatidylglycerol (dihexadec-9-enoyl, n-C16:1) => acyl phosphatidylglycerol (n-C16:1) + Glycerophosphoglycerol | cytoplasm | - | pldB [b3825] | -
Phosphatidylserine syntase (n-C16:1) | CDP-1,2-dihexadec-9-enoylglycerol + L-Serine => CMP + H+ + phosphatidylserine (dihexadec-9-enoyl, n-C16:1) | cytoplasm | 2.7.8.8 | pssA [b2585] | -
Phosphatidylserine decarboxylase (n-C16:1) | H+ + phosphatidylserine (dihexadec-9-enoyl, n-C16:1) => CO2 + phosphatidylethanolamine (dihexadec-9enoyl, n-C16:1) | cytoplasm | 4.1.1.65 | psd [b4160] | -
cyclopropane fatty acid synthase (Phosphatidylethanolamine, n-C16:0) | 2 S-Adenosyl-L-methionine + phosphatidylethanolamine (dihexadec-9enoyl, n-C16:1) => 2 S-Adenosyl-L-homocysteine + cyclopropane phosphatidylethanolamine (dihexadec-9,10-cyclo-anoyl, n-C16:0 cyclo) + 2 H+ | cytoplasm | 2.1.1.79 | cfa [b1661] | -
acyl-phosphate:glycerol-3-phosphate acyltransferase (C18:0) | Glycerol 3-phosphate + Octadecanoyl-phosphate (n-C18:0) => 1-octadecanoyl-sn-glycerol 3-phosphate + H+ + Phosphate | cytoplasm | - | plsY [b3059] | -
1-octadecanoyl-sn-glycerol 3-phosphate O-acyltransferase (n-C18:0) | 1-octadecanoyl-sn-glycerol 3-phosphate + Octadecanoyl-ACP (n-C18:0ACP) => acyl carrier protein + 1,2-dioctadecanoyl-sn-glycerol 3-phosphate | cytoplasm | 2.3.1.51 | plsC [b3018] | -
CDP-diacylglycerol synthetase (n-C18:0) | CTP + H+ + 1,2-dioctadecanoyl-sn-glycerol 3-phosphate => CDP-1,2-dioctadecanoylglycerol + Diphosphate | cytoplasm | 2.7.7.41 | cdsA [b0175] | -
CDP-Diacylglycerol pyrophostatase (n-C18:0) | CDP-1,2-dioctadecanoylglycerol + H2O => CMP + 2 H+ + 1,2-dioctadecanoyl-sn-glycerol 3-phosphate | cytoplasm | 3.6.1.26 | cdh [b3918] | -
Phosphatidate phosphatase (n-C18:0) | H2O + 1,2-dioctadecanoyl-sn-glycerol 3-phosphate => 1,2-Diacyl-sn-glycerol (dioctadecanoyl, n-C18:0) + Phosphate | cytoplasm | - | pgpB [b1278] | -
diacylglycerol kinase (n-C18:0) | 1,2-Diacyl-sn-glycerol (dioctadecanoyl, n-C18:0) + ATP => ADP + H+ + 1,2-dioctadecanoyl-sn-glycerol 3-phosphate | cytoplasm | - | dgkA [b4042] | -
Phosphatidylglycerol synthase (n-C18:0) | CDP-1,2-dioctadecanoylglycerol + Glycerol 3-phosphate => CMP + H+ + Phosphatidylglycerophosphate (dioctadecanoyl, n-C18:0) | cytoplasm | 2.7.8.5 | pgsA [b1912] | -
phosphatidylglycerol phosphate phosphatase (n-C18:0) | H2O + Phosphatidylglycerophosphate (dioctadecanoyl, n-C18:0) => Phosphatidylglycerol (dioctadecanoyl, n-C18:0) + Phosphate | cytoplasm | 3.1.3.27 | pgpA [b0418] or pgpB [b1278] | -
Lysophospholipase L2 (acyltransferase, 2-acyl-glycerophosphoethanolamine, n-C18:0) | 2-Acyl-sn-glycero-3-phosphoethanolamine (n-C18:0) + Phosphatidylglycerol (dioctadecanoyl, n-C18:0) => acyl phosphatidylglycerol (n-C18:0) + sn-Glycero-3-phosphoethanolamine | cytoplasm | - | pldB [b3825] | -
Lysophospholipase L2 (acyltransferase, 2-acyl-glycerophosphoglycerol, n-C18:0) | 2-Acyl-sn-glycero-3-phosphoglycerol (n-C18:0) + Phosphatidylglycerol (dioctadecanoyl, n-C18:0) => acyl phosphatidylglycerol (n-C18:0) + Glycerophosphoglycerol | cytoplasm | - | pldB [b3825] | -
Phosphatidylserine syntase (n-C18:0) | CDP-1,2-dioctadecanoylglycerol + L-Serine => CMP + H+ + phosphatidylserine (dioctadecanoyl, n-C18:0) | cytoplasm | 2.7.8.8 | pssA [b2585] | -
Phosphatidylserine decarboxylase (n-C18:0) | H+ + phosphatidylserine (dioctadecanoyl, n-C18:0) => CO2 + phosphatidylethanolamine (dioctadecanoyl, n-C18:0) | cytoplasm | 4.1.1.65 | psd [b4160] | -
acyl-phosphate:glycerol-3-phosphate acyltransferase (C18:1) | Glycerol 3-phosphate + Octadecanoyl-phosphate (n-C18:1) => 1-octadec-11-enoyl-sn-glycerol 3-phosphate + H+ + Phosphate | cytoplasm | - | plsY [b3059] | -
1-octadec-7-enoyl-sn-glycerol 3-phosphate O-acyltransferase (n-C18:1) | 1-octadec-11-enoyl-sn-glycerol 3-phosphate + cis-octadec-11-enoyl-[acyl-carrier protein] (n-C18:1) => acyl carrier protein + 1,2-dioctadec-11-enoyl-sn-glycerol 3-phosphate | cytoplasm | 2.3.1.51 | plsC [b3018] | -
CDP-diacylglycerol synthetase (n-C18:1) | CTP + H+ + 1,2-dioctadec-11-enoyl-sn-glycerol 3-phosphate => CDP-1,2-dioctadec-11-enoylglycerol + Diphosphate | cytoplasm | 2.7.7.41 | cdsA [b0175] | -
CDP-Diacylglycerol pyrophostatase (n-C18:1) | CDP-1,2-dioctadec-11-enoylglycerol + H2O => CMP + 2 H+ + 1,2-dioctadec-11-enoyl-sn-glycerol 3-phosphate | cytoplasm | 3.6.1.26 | cdh [b3918] | -
Phosphatidate phosphatase (n-C18:1) | H2O + 1,2-dioctadec-11-enoyl-sn-glycerol 3-phosphate => 1,2-Diacyl-sn-glycerol (dioctadec-11-enoyl, n-C18:1) + Phosphate | cytoplasm | - | pgpB [b1278] | -
diacylglycerol kinase (n-C18:1) | 1,2-Diacyl-sn-glycerol (dioctadec-11-enoyl, n-C18:1) + ATP => ADP + H+ + 1,2-dioctadec-11-enoyl-sn-glycerol 3-phosphate | cytoplasm | - | dgkA [b4042] | -
Phosphatidylglycerol synthase (n-C18:1) | CDP-1,2-dioctadec-11-enoylglycerol + Glycerol 3-phosphate => CMP + H+ + Phosphatidylglycerophosphate (dioctadec-11-enoyl, n-C18:1) | cytoplasm | 2.7.8.5 | pgsA [b1912] | -
phosphatidylglycerol phosphate phosphatase (n-C18:1) | H2O + Phosphatidylglycerophosphate (dioctadec-11-enoyl, n-C18:1) => Phosphatidylglycerol (dioctadec-11-enoyl, n-C18:1) + Phosphate | cytoplasm | 3.1.3.27 | pgpB [b1278] or pgpA [b0418] | -
cyclopropane fatty acid synthase (Phosphatidylglycerol, n-C18:0) | 2 S-Adenosyl-L-methionine + Phosphatidylglycerol (dioctadec-11-enoyl, n-C18:1) => 2 S-Adenosyl-L-homocysteine + cyclopropane phosphatidylglycerol (dioctadec-11,12-cyclo-anoyl, n-C18:0 cyclo) + 2 H+ | cytoplasm | 2.1.1.79 | cfa [b1661] | -
Lysophospholipase L2 (acyltransferase, 2-acyl-glycerophosphoethanolamine, n-C18:1) | 2-Acyl-sn-glycero-3-phosphoethanolamine (n-C18:1) + Phosphatidylglycerol (dioctadec-11-enoyl, n-C18:1) => acyl phosphatidylglycerol (n-C18:1) + sn-Glycero-3-phosphoethanolamine | cytoplasm | - | pldB [b3825] | -
Lysophospholipase L2 (acyltransferase, 2-acyl-glycerophosphoglycerol, n-C18:1) | 2-Acyl-sn-glycero-3-phosphoglycerol (n-C18:1) + Phosphatidylglycerol (dioctadec-11-enoyl, n-C18:1) => acyl phosphatidylglycerol (n-C18:1) + Glycerophosphoglycerol | cytoplasm | - | pldB [b3825] | -
Phosphatidylserine syntase (n-C18:1) | CDP-1,2-dioctadec-11-enoylglycerol + L-Serine => CMP + H+ + phosphatidylserine (dioctadec-11-enoyl, n-C18:1) | cytoplasm | 2.7.8.8 | pssA [b2585] | -
Phosphatidylserine decarboxylase (n-C18:1) | H+ + phosphatidylserine (dioctadec-11-enoyl, n-C18:1) => CO2 + phosphatidylethanolamine (dioctadec-11-enoyl, n-C18:1) | cytoplasm | 4.1.1.65 | psd [b4160] | -
cyclopropane fatty acid synthase (Phosphatidylethanolamine, n-C18:0) | 2 S-Adenosyl-L-methionine + phosphatidylethanolamine (dioctadec-11-enoyl, n-C18:1) => 2 S-Adenosyl-L-homocysteine + cyclopropane phosphatidylethanolamine (dioctadec-11,12-cyclo-anoyl, n-C18:0 cyclo) + 2 H+ | cytoplasm | 2.1.1.79 | cfa [b1661] | -
glycerol-3-phosphate acyltransferase (C12:0) | Dodecanoyl-ACP (n-C12:0ACP) + Glycerol 3-phosphate => 1-dodecanoyl-sn-glycerol 3-phosphate + acyl carrier protein | cytoplasm | 2.3.1.15 | acpP [b1094] and plsB [b4041] | -
glycerol-3-phosphate acyltransferase (C14:0) | Glycerol 3-phosphate + Myristoyl-ACP (n-C14:0ACP) => 1-tetradecanoyl-sn-glycerol 3-phosphate + acyl carrier protein | cytoplasm | 2.3.1.15 | acpP [b1094] and plsB [b4041] | -
glycerol-3-phosphate acyltransferase (C14:1) | Glycerol 3-phosphate + cis-tetradec-7-enoyl-[acyl-carrier protein] (n-C14:1) => 1-tetradec-7-enoyl-sn-glycerol 3-phosphate + acyl carrier protein | cytoplasm | 2.3.1.15 | acpP [b1094] and plsB [b4041] | -
glycerol-3-phosphate acyltransferase (C16:0) | Glycerol 3-phosphate + Palmitoyl-ACP (n-C16:0ACP) => 1-hexadecanoyl-sn-glycerol 3-phosphate + acyl carrier protein | cytoplasm | 2.3.1.15 | acpP [b1094] and plsB [b4041] | -
glycerol-3-phosphate acyltransferase (C16:1) | Glycerol 3-phosphate + cis-hexadec-9-enoyl-[acyl-carrier protein] (n-C16:1) => 1-hexadec-9-enoyl-sn-glycerol 3-phosphate + acyl carrier protein | cytoplasm | 2.3.1.15 | acpP [b1094] and plsB [b4041] | -
glycerol-3-phosphate acyltransferase (C18:0) | Glycerol 3-phosphate + Octadecanoyl-ACP (n-C18:0ACP) => 1-octadecanoyl-sn-glycerol 3-phosphate + acyl carrier protein | cytoplasm | 2.3.1.15 | acpP [b1094] and plsB [b4041] | -
glycerol-3-phosphate acyltransferase (C18:1) | Glycerol 3-phosphate + cis-octadec-11-enoyl-[acyl-carrier protein] (n-C18:1) => 1-octadec-11-enoyl-sn-glycerol 3-phosphate + acyl carrier protein | cytoplasm | 2.3.1.15 | acpP [b1094] and plsB [b4041] | -
Phosphatidylserine syntase (n-C14:0) | CDP-1,2-ditetradecanoylglycerol + L-Serine => CMP + H+ + phosphatidylserine (ditetradecanoyl, n-C14:0) | cytoplasm | - | pssA [b2585] | -
Phosphatidylserine decarboxylase (n-C14:0) | H+ + phosphatidylserine (ditetradecanoyl, n-C14:0) => CO2 + phosphatidylethanolamine (ditetradecanoyl, n-C14:0) | cytoplasm | - | psd [b4160] | -
Lysophospholipase L2 (acyltransferase, 2-acyl-glycerophosphoglycerol, n-C12:0) | 2-Acyl-sn-glycero-3-phosphoglycerol (n-C12:0) + Phosphatidylglycerol (didodecanoyl, n-C12:0) => acyl phosphatidylglycerol (n-C12:0) + Glycerophosphoglycerol | cytoplasm | - | pldB [b3825] | -
Phosphatidylserine syntase (n-C12:0) | CDP-1,2-didodecanoylglycerol + L-Serine => CMP + H+ + phosphatidylserine (didodecanoyl, n-C12:0) | cytoplasm | 2.7.8.8 | pssA [b2585] | -
Phosphatidylserine decarboxylase (n-C12:0) | H+ + phosphatidylserine (didodecanoyl, n-C12:0) => CO2 + phosphatidylethanolamine (didodecanoyl, n-C12:0) | cytoplasm | 4.1.1.65 | psd [b4160] | -
acylphosphatase (C12:0) | Dodecanoly-phosphate (n-C12:0) + H2O => Dodecanoate (n-C12:0) + 2 H+ + Phosphate | cytoplasm | - | yccX [b0968] | -
2-acyl-glycerophospho-ethanolamine acyltransferase (n-C12:0) | 2-Acyl-sn-glycero-3-phosphoethanolamine (n-C12:0) + ATP + Dodecanoate (n-C12:0) => AMP + phosphatidylethanolamine (didodecanoyl, n-C12:0) + Diphosphate | cytoplasm | - | aas [b2836] | -
2-acyl-glycerophospho-glycerol acyltransferase (n-C12:0) | 2-Acyl-sn-glycero-3-phosphoglycerol (n-C12:0) + ATP + Dodecanoate (n-C12:0) => AMP + Phosphatidylglycerol (didodecanoyl, n-C12:0) + Diphosphate | cytoplasm | - | aas [b2836] | -
acyl-(acyl carrier protein):phosphate acyltransferase (C14:0) | H+ + Myristoyl-ACP (n-C14:0ACP) + Phosphate => acyl carrier protein + Tetradecanoyl-phosphate (n-C14:0) | cytoplasm | - | acpP [b1094] and plsX [b1090] | -
acylphosphatase (C14:0) | H2O + Tetradecanoyl-phosphate (n-C14:0) => 2 H+ + Phosphate + tetradecanoate (n-C14:0) | cytoplasm | - | yccX [b0968] | -
2-acyl-glycerophospho-ethanolamine acyltransferase (n-C14:0) | 2-Acyl-sn-glycero-3-phosphoethanolamine (n-C14:0) + ATP + tetradecanoate (n-C14:0) => AMP + phosphatidylethanolamine (ditetradecanoyl, n-C14:0) + Diphosphate | cytoplasm | - | aas [b2836] | -
2-acyl-glycerophospho-glycerol acyltransferase (n-C14:0) | 2-Acyl-sn-glycero-3-phosphoglycerol (n-C14:0) + ATP + tetradecanoate (n-C14:0) => AMP + Phosphatidylglycerol (ditetradecanoyl, n-C14:0) + Diphosphate | cytoplasm | - | aas [b2836] | -
acyl-(acyl carrier protein):phosphate acyltransferase (C14:1) | H+ + Phosphate + cis-tetradec-7-enoyl-[acyl-carrier protein] (n-C14:1) => acyl carrier protein + Tetradecanoyl-phosphate (n-C14:1) | cytoplasm | - | acpP [b1094] and plsX [b1090] | -
acylphosphatase (C14:1) | H2O + Tetradecanoyl-phosphate (n-C14:1) => 2 H+ + Phosphate + tetradecenoate (n-C14:1) | cytoplasm | - | yccX [b0968] | -
2-acyl-glycerophospho-ethanolamine acyltransferase (n-C14:1) | 2-Acyl-sn-glycero-3-phosphoethanolamine (n-C14:1) + ATP + tetradecenoate (n-C14:1) => AMP + phosphatidylethanolamine (ditetradec-7-enoyl, n-C14:1) + Diphosphate | cytoplasm | - | aas [b2836] | -
2-acyl-glycerophospho-glycerol acyltransferase (n-C14:1) | 2-Acyl-sn-glycero-3-phosphoglycerol (n-C14:1) + ATP + tetradecenoate (n-C14:1) => AMP + Phosphatidylglycerol (ditetradec-7-enoyl, n-C14:1) + Diphosphate | cytoplasm | - | aas [b2836] | -
acyl-(acyl carrier protein):phosphate acyltransferase (C16:0) | H+ + Palmitoyl-ACP (n-C16:0ACP) + Phosphate => acyl carrier protein + Hexadecanoyl-phosphate (n-C16:0) | cytoplasm | - | acpP [b1094] and plsX [b1090] | -
acylphosphatase (C16:0) | H2O + Hexadecanoyl-phosphate (n-C16:0) => 2 H+ + Hexadecanoate (n-C16:0) + Phosphate | cytoplasm | - | yccX [b0968] | -
2-acyl-glycerophospho-ethanolamine acyltransferase (n-C16:0) | 2-Acyl-sn-glycero-3-phosphoethanolamine (n-C16:0) + ATP + Hexadecanoate (n-C16:0) => AMP + phosphatidylethanolamine (dihexadecanoyl, n-C16:0) + Diphosphate | cytoplasm | 2.3.1.40 | aas [b2836] | -
2-acyl-glycerophospho-glycerol acyltransferase (n-C16:0) | 2-Acyl-sn-glycero-3-phosphoglycerol (n-C16:0) + ATP + Hexadecanoate (n-C16:0) => AMP + Phosphatidylglycerol (dihexadecanoyl, n-C16:0) + Diphosphate | cytoplasm | - | aas [b2836] | -
acyl-(acyl carrier protein):phosphate acyltransferase (C16:1) | H+ + cis-hexadec-9-enoyl-[acyl-carrier protein] (n-C16:1) + Phosphate => acyl carrier protein + Hexadecanoyl-phosphate (n-C16:1) | cytoplasm | - | acpP [b1094] and plsX [b1090] | -
acylphosphatase (C16:1) | H2O + Hexadecanoyl-phosphate (n-C16:1) => 2 H+ + Hexadecenoate (n-C16:1) + Phosphate | cytoplasm | - | yccX [b0968] | -
2-acyl-glycerophospho-ethanolamine acyltransferase (n-C16:1) | 2-Acyl-sn-glycero-3-phosphoethanolamine (n-C16:1) + ATP + Hexadecenoate (n-C16:1) => AMP + phosphatidylethanolamine (dihexadec-9enoyl, n-C16:1) + Diphosphate | cytoplasm | - | aas [b2836] | -
2-acyl-glycerophospho-glycerol acyltransferase (n-C16:1) | 2-Acyl-sn-glycero-3-phosphoglycerol (n-C16:1) + ATP + Hexadecenoate (n-C16:1) => AMP + Phosphatidylglycerol (dihexadec-9-enoyl, n-C16:1) + Diphosphate | cytoplasm | - | aas [b2836] | -
acyl-(acyl carrier protein):phosphate acyltransferase (C18:0) | H+ + Octadecanoyl-ACP (n-C18:0ACP) + Phosphate => acyl carrier protein + Octadecanoyl-phosphate (n-C18:0) | cytoplasm | - | acpP [b1094] and plsX [b1090] | -
acylphosphatase (C18:0) | H2O + Octadecanoyl-phosphate (n-C18:0) => 2 H+ + octadecanoate (n-C18:0) + Phosphate | cytoplasm | - | yccX [b0968] | -
2-acyl-glycerophospho-ethanolamine acyltransferase (n-C18:0) | 2-Acyl-sn-glycero-3-phosphoethanolamine (n-C18:0) + ATP + octadecanoate (n-C18:0) => AMP + phosphatidylethanolamine (dioctadecanoyl, n-C18:0) + Diphosphate | cytoplasm | 2.3.1.40 | aas [b2836] | -
2-acyl-glycerophospho-glycerol acyltransferase (n-C18:0) | 2-Acyl-sn-glycero-3-phosphoglycerol (n-C18:0) + ATP + octadecanoate (n-C18:0) => AMP + Phosphatidylglycerol (dioctadecanoyl, n-C18:0) + Diphosphate | cytoplasm | - | aas [b2836] | -
acyl-(acyl carrier protein):phosphate acyltransferase (C18:1) | H+ + cis-octadec-11-enoyl-[acyl-carrier protein] (n-C18:1) + Phosphate => acyl carrier protein + Octadecanoyl-phosphate (n-C18:1) | cytoplasm | - | acpP [b1094] and plsX [b1090] | -
acylphosphatase (C18:1) | H2O + Octadecanoyl-phosphate (n-C18:1) => 2 H+ + octadecenoate (n-C18:1) + Phosphate | cytoplasm | - | yccX [b0968] | -
2-acyl-glycerophospho-ethanolamine acyltransferase (n-C18:1) | 2-Acyl-sn-glycero-3-phosphoethanolamine (n-C18:1) + ATP + octadecenoate (n-C18:1) => AMP + phosphatidylethanolamine (dioctadec-11-enoyl, n-C18:1) + Diphosphate | cytoplasm | - | aas [b2836] | -

Subsystem: Glycerophospholipid metabolism